# Integrated stress response (ISR) signaling pathway - Tardiphaga sp. vice154
KEGG pathway tarv04156
Organism: Tardiphaga sp. vice154 (Prokaryotes > Bacteria > Alphaproteobacteria > Tardiphaga)
Projected from a reference pathway through KEGG orthologs, so not all of it need apply to this organism.
Only part of this genome's gene assignments is listed here.
Class: Cellular Processes > Cell growth and death

[Genes]
* dnaK (FIU28_01620): (GenBank) molecular chaperone DnaK [K04043]
* groL (FIU28_17905): (GenBank) chaperonin GroEL [K04077; EC 5.6.1.7]
* groL (FIU28_21100): (GenBank) chaperonin GroEL [K04077; EC 5.6.1.7]
* FIU28_23660: molecular chaperone GroEL [K04077; EC 5.6.1.7]
* htpG (FIU28_24800): (GenBank) molecular chaperone HtpG [K04079]
